Reactions with no subsystem in Sutterella sp. KLE1602 (part 1 of 2)
Subsystem of 1574262.0 (lanl/friendlyNets), a genome-scale metabolic model of Sutterella sp. KLE1602. It holds 323 reactions and 207 genes.

1. FACOAL160(ISO) (rxn05250_c0), EC 6.2.1.3
   fa6 + ATP + CoA -> AMP + fa6coa + PPi  (cytosol)
   Genes: WP_197457914.1 or WP_062330857.1 or WP_005433727.1 or WP_062331102.1

2. isohexadecanoyl-1-acylglycerol-3-phosphate O-acyltransferase (rxn10219_c0), EC 2.3.1.51
   1-isohexadecanoyl-sn-glycerol 3-phosphate + fa6coa -> CoA + H+ + 1,2-diisohexadecanoyl-sn-glycerol 3-phosphate  (cytosol)
   Genes: WP_062331393.1

3. isohexadecanoyl-phosphatidate cytidylyltransferase (rxn10225_c0), EC 2.7.7.41
   1,2-diisohexadecanoyl-sn-glycerol 3-phosphate + CTP -> PPi + H+ + CDP-1,2-diisohexadecanoylglycerol  (cytosol)
   Genes: WP_005434935.1 or WP_005433724.1

4. isohexadecanoyl-CDPdiacylglycerol-serine O-phosphatidyltransferase (rxn10231_c0), EC 2.7.8.8
   CDP-1,2-diisohexadecanoylglycerol + L-Serine -> Diisohexadecanoylphosphatidylserine + CMP + 2 H+  (cytosol)
   Genes: WP_005433123.1

5. isohexadecanoyl-phosphatidylserine decarboxylase (rxn10237_c0), EC 4.1.1.65
   2 H+ + Diisohexadecanoylphosphatidylserine -> Diisohexadecanoylphosphatidylethanolamine + CO2  (cytosol)
   Genes: WP_005433148.1

6. isohexadecanoyl-CDPdiacylglycerol:sn-glycerol-3-phosphate 3-phosphatidyltransferase (rxn10264_c0), EC 2.7.8.5
   Glycerol-3-phosphate + CDP-1,2-diisohexadecanoylglycerol <-> CMP + Diisohexadecanoylphosphatidylglycerophosphate  (cytosol)
   Genes: WP_005436493.1

7. isohexadecanoyl-Phosphatidylglycerophosphate phosphohydrolase (rxn10270_c0), EC 3.1.3.27
   Diisohexadecanoylphosphatidylglycerophosphate + H2O -> Diisohexadecanoylphosphatidylglycerol + Phosphate + H+  (cytosol)
   Genes: WP_005435941.1

8. [Acyl-carrier-protein] acetyltransferase (rxn05457_c0)
   Myristoyl-ACP + CoA <-> Myristoyl-CoA + ACP  (cytosol)
   Genes: WP_062332964.1

9. myristoyl-1-acylglycerol-3-phosphate O-acyltransferase (rxn10212_c0), EC 2.3.1.51
   H+ + Myristoyl-CoA + 1-tetradecanoyl-sn-glycerol 3-phosphate -> CoA + 1,2-ditetradecanoyl-sn-glycerol 3-phosphate  (cytosol)
   Genes: WP_062331393.1

10. CDP-diacylglycerol synthetase (n-C14:0) (rxn08307_c0), EC 2.7.7.41
   CTP + 1,2-ditetradecanoyl-sn-glycerol 3-phosphate -> PPi + H+ + CDP-1,2-ditetradecanoylglycerol  (cytosol)
   Genes: WP_005434935.1 or WP_005433724.1

11. Phosphatidylserine syntase (n-C14:0) (rxn09206_c0), EC 2.7.8.8
   CDP-1,2-ditetradecanoylglycerol + L-Serine -> phosphatidylserine ditetradecanoyl + CMP + 2 H+  (cytosol)
   Genes: WP_005433123.1

12. Phosphatidylserine decarboxylase (n-C14:0) (rxn09198_c0), EC 4.1.1.65
   2 H+ + phosphatidylserine ditetradecanoyl -> phosphatidylethanolamine ditetradecanoyl + CO2  (cytosol)
   Genes: WP_005433148.1

13. Phosphatidylglycerol synthase (n-C14:0) (rxn09109_c0), EC 2.7.8.5
   Glycerol-3-phosphate + CDP-1,2-ditetradecanoylglycerol <-> CMP + Phosphatidylglycerophosphate ditetradecanoyl  (cytosol)
   Genes: WP_005436493.1

14. phosphatidylglycerol phosphate phosphatase (n-C14:0) (rxn09102_c0), EC 3.1.3.27
   Phosphatidylglycerophosphate ditetradecanoyl + H2O -> Phosphatidylglycerol ditetradecanoyl + Phosphate + H+  (cytosol)
   Genes: WP_005435941.1

15. stearyl-ACP:[acyl-carrier-protein] transferase (rxn05459_c0), EC 2.3.1.3
   Octodecanoyl-ACP + CoA + H+ <-> strcoa + ACP  (cytosol)
   Genes: WP_062332964.1

16. stearoyl-1-acylglycerol-3-phosphate O-acyltransferase (rxn10213_c0), EC 2.3.1.51
   1-octadecanoyl-sn-glycerol 3-phosphate + H+ + strcoa -> 1,2-dioctadecanoyl-sn-glycerol 3-phosphate + CoA  (cytosol)
   Genes: WP_062331393.1

17. CDP-diacylglycerol synthetase (n-C18:0) (rxn08311_c0), EC 2.7.7.41
   CTP + 1,2-dioctadecanoyl-sn-glycerol 3-phosphate -> CDP-1,2-dioctadecanoylglycerol + PPi + H+  (cytosol)
   Genes: WP_005434935.1 or WP_005433724.1

18. Phosphatidylserine syntase (n-C18:0) (rxn09210_c0), EC 2.7.8.8
   L-Serine + CDP-1,2-dioctadecanoylglycerol -> CMP + 2 H+ + phosphatidylserine dioctadecanoyl  (cytosol)
   Genes: WP_005433123.1

19. Phosphatidylserine decarboxylase (n-C18:0) (rxn09202_c0), EC 4.1.1.65
   phosphatidylserine dioctadecanoyl + 2 H+ -> phosphatidylethanolamine dioctadecanoyl + CO2  (cytosol)
   Genes: WP_005433148.1

20. biomass (bio1)
   0.00280616 Siroheme + 0.00280616 Spermidine + 0.00280616 Mn2+ + 0.00280616 Pyridoxal phosphate + 0.0250106 core oligosaccharide lipid A + 0.241799 L-Isoleucine + 0.00280616 5-Methyltetrahydrofolate + 0.00280616 Ca2+ + 0.0311453 Stearoylcardiolipin (B. subtilis) + 0.00280616 Cl- + 0.352233 L-Valine + 0.00280616 Calomide + 0.00280616 Tetrahydrofolate + 0.00280616 Ubiquinone-8 + 0.00280616 Heme + 0.00280616 Fe2+ + 0.0250106 Peptidoglycan polymer (n subunits) + 0.00280616 Menaquinone 8 + 0.00280616 Riboflavin + 0.00280616 NAD + 40.1102 ATP + 0.219088 L-Glutamate + 0.0908319 UTP + 0.00280616 FMN + 0.00280616 CoA + 0.0311453 phosphatidylethanolamine dioctadecanoyl + 0.0311453 Phosphatidylglycerol dioctadecanoyl + 0.00280616 Sulfate + 0.427934 L-Alanine + DNA replication + 0.00280616 Zn2+ + 0.211073 L-Threonine + 0.00280616 10-Formyltetrahydrofolate + 0.00280616 BIOT + 0.00280616 ACP + 0.246697 L-Arginine + 0.00280616 S-Adenosyl-L-methionine + 0.0157642 TTP + Protein biosynthesis + 0.135407 GTP + 0.375389 L-Leucine + 0.00280616 GSH + 0.00280616 Co2+ + 0.00280616 Cu2+ + 0.200831 L-Aspartate + 0.184355 L-Proline + 0.0841036 CTP + 0.00280616 2-Demethylmenaquinone 8 + 0.219088 L-Glutamine + 0.00280616 NADP + 0.50987 Glycine + 0.154519 L-Phenylalanine + RNA transcription + 0.00280616 Putrescine + 0.0162769 dCTP + 0.200831 L-Asparagine + 0.127801 L-Methionine + 0.00280616 UDP-N-acetylglucosamine + 0.0157642 dATP + 0.0250106 Bactoprenyl diphosphate + 0.120677 L-Tyrosine + 0.0472019 L-Tryptophan + 0.0162769 dGTP + 0.00280616 fe3 + 0.0761465 L-Cysteine + 0.00280616 TPP + 0.0792636 L-Histidine + 35.5403 H2O + 0.00280616 FAD + 0.179456 L-Serine + 0.00280616 K+ + 0.285438 L-Lysine + 0.00280616 Mg -> 0.00280616 apo-ACP + Biomass + 0.00280616 Dimethylbenzimidazole + 0.00280616 Cobinamide + 40 ADP + 40 H+ + 0.4846 PPi + 39.9972 Phosphate + 0.0250106 Peptidoglycan polymer (n-1 subunits)  (cytosol)

21. Peptidoglycan subunit synthesis (rxn10199_c0)
   Peptidoglycan polymer (n-1 subunits) + Undecaprenyl-diphospho-N-acetylmuramoyl--N-acetylglucosamine-L-ala-D-glu-meso-2-6-diaminopimeloyl-D-ala-D-ala <-> Bactoprenyl diphosphate + Peptidoglycan polymer (n subunits)  (cytosol)
   Genes: WP_062331600.1 or WP_062330792.1

22. Phosphatidylglycerol synthase (n-C18:0) (rxn09113_c0), EC 2.7.8.5
   Glycerol-3-phosphate + CDP-1,2-dioctadecanoylglycerol <-> CMP + Phosphatidylglycerophosphate dioctadecanoyl  (cytosol)
   Genes: WP_005436493.1

23. phosphatidylglycerol phosphate phosphatase (n-C18:0) (rxn09106_c0), EC 3.1.3.27
   Phosphatidylglycerophosphate dioctadecanoyl + H2O -> Phosphatidylglycerol dioctadecanoyl + Phosphate + H+  (cytosol)
   Genes: WP_005435941.1

24. stearoyl-cardiolipin synthase (rxn10336_c0)
   2 Phosphatidylglycerol dioctadecanoyl -> Glycerol + Stearoylcardiolipin (B. subtilis)  (cytosol)

25. acyl-[acyl-carrier-protein] synthetase  (n-C16:1) (rxn08017_c0), EC 6.2.1.20
   ATP + ACP + hexadecenoate -> Hexadecenoyl-ACP + PPi + AMP + 2 H+  (cytosol)
   Genes: WP_062334422.1 or WP_062334419.1 or WP_005433384.1

26. 1-hexadec-7-enoyl-sn-glycerol 3-phosphate O-acyltransferase (n-C16:1) (rxn08087_c0), EC 2.3.1.51
   1-hexadec-9-enoyl-sn-glycerol 3-phosphate + H+ + Hexadecenoyl-ACP -> ACP + 1,2-dihexadec-9-enoyl-sn-glycerol 3-phosphate  (cytosol)
   Genes: WP_062331393.1

27. laurate-[acyl-carrier-protein] ligase (rxn08020_c0), EC 6.2.1.20
   ATP + ddca + ACP -> PPi + AMP + H+ + Dodecanoyl-ACP  (cytosol)
   Genes: WP_062334422.1 or WP_062334419.1 or WP_005433384.1

28. 1-tetradecanoyl-sn-glycerol 3-phosphate O-acyltransferase (n-C12:0) (rxn08083_c0), EC 2.3.1.51
   H+ + Dodecanoyl-ACP + 1-dodecanoyl-sn-glycerol 3-phosphate -> 1,2-didodecanoyl-sn-glycerol 3-phosphate + ACP  (cytosol)
   Genes: WP_062331393.1

29. acyl-[acyl-carrier-protein] synthetase  (n-C14:1) (rxn08015_c0), EC 6.2.1.20
   ATP + ACP + tetradecenoate -> PPi + AMP + 2 H+ + Tetradecenoyl-ACP  (cytosol)
   Genes: WP_062334422.1 or WP_062334419.1 or WP_005433384.1

30. 1-tetradec-7-enoyl-sn-glycerol 3-phosphate O-acyltransferase (n-C14:1) (rxn08085_c0), EC 2.3.1.51
   Tetradecenoyl-ACP + H+ + 1-tetradec-7-enoyl-sn-glycerol 3-phosphate -> ACP + 1,2-ditetradec-7-enoyl-sn-glycerol 3-phosphate  (cytosol)
   Genes: WP_062331393.1

31. CDP-diacylglycerol synthetase (n-C14:1) (rxn08308_c0), EC 2.7.7.41
   CTP + 1,2-ditetradec-7-enoyl-sn-glycerol 3-phosphate -> CDP-1,2-ditetradec-7-enoylglycerol + PPi + H+  (cytosol)
   Genes: WP_005434935.1 or WP_005433724.1

32. Phosphatidylglycerol synthase (n-C14:1) (rxn09110_c0), EC 2.7.8.5
   Glycerol-3-phosphate + CDP-1,2-ditetradec-7-enoylglycerol <-> CMP + Phosphatidylglycerophosphate ditetradec-7-enoyl  (cytosol)
   Genes: WP_005436493.1

33. phosphatidylglycerol phosphate phosphatase (n-C14:1) (rxn09103_c0), EC 3.1.3.27
   Phosphatidylglycerophosphate ditetradec-7-enoyl + H2O -> Phosphatidylglycerol ditetradec-7-enoyl + Phosphate + H+  (cytosol)
   Genes: WP_005435941.1

34. Phosphatidylserine syntase (n-C14:1) (rxn09207_c0), EC 2.7.8.8
   L-Serine + CDP-1,2-ditetradec-7-enoylglycerol -> CMP + 2 H+ + phosphatidylserine ditetradec-7-enoyl  (cytosol)
   Genes: WP_005433123.1

35. Phosphatidylserine decarboxylase (n-C14:1) (rxn09199_c0), EC 4.1.1.65
   phosphatidylserine ditetradec-7-enoyl + 2 H+ -> phosphatidylethanolamine ditetradec-7-enoyl + CO2  (cytosol)
   Genes: WP_005433148.1

36. glycerol-3-phosphate acyltransferase (C14:1) (rxn08548_c0), EC 2.3.1.15
   2 H+ + Glycerol-3-phosphate + Tetradecenoyl-ACP -> ACP + 1-tetradec-7-enoyl-sn-glycerol 3-phosphate  (cytosol)
   Genes: WP_062334422.1 or WP_062334419.1 or WP_005433384.1

37. Lysophospholipase L1 (2-acylglycerophosphotidate, n-C14:1) (periplasm) (rxn08798_c0), EC 3.1.1.5
   1-tetradec-7-enoyl-sn-glycerol 3-phosphate + H2O -> tetradecenoate + 2 H+ + Glycerol-3-phosphate  (cytosol)
   Genes: WP_005434808.1

38. isopentadecanoyl-CDPdiacylglycerol:sn-glycerol-3-phosphate 3-phosphatidyltransferase (rxn10262_c0), EC 2.7.8.5
   Glycerol-3-phosphate + CDP-1,2-diisopentadecanoylglycerol <-> Diisopentadecanoylphosphatidylglycerophosphate + CMP  (cytosol)
   Genes: WP_005436493.1

39. isopentadecanoyl-Phosphatidylglycerophosphate phosphohydrolase (rxn10268_c0), EC 3.1.3.27
   H2O + Diisopentadecanoylphosphatidylglycerophosphate -> Diisopentadecanoylphosphatidylglycerol + Phosphate + H+  (cytosol)
   Genes: WP_005435941.1

40. Lysophospholipase L2 (2-acylglycerophosphotidate, n-C12:0) (rxn08817_c0), EC 3.1.1.5
   2-dodecanoyl-sn-glycerol 3-phosphate + H2O <-> ddca + 2 H+ + Glycerol-3-phosphate  (cytosol)
   Genes: WP_005434808.1

41. Lysophospholipase L1 (2-acylglycerophosphotidate, n-C12:0) (periplasm) (rxn08796_c0), EC 3.1.1.5
   1-dodecanoyl-sn-glycerol 3-phosphate + H2O <-> H+ + Glycerol-3-phosphate + ddca  (cytosol)
   Genes: WP_005434808.1

42. Lysophospholipase L2 (2-acylglycerophosphotidate, n-C18:1) (rxn08823_c0), EC 3.1.1.5
   2-octadec-11-enoyl-sn-glycerol 3-phosphate + H2O <-> octadecenoate + 2 H+ + Glycerol-3-phosphate  (cytosol)
   Genes: WP_005434808.1

43. Lysophospholipase L1 (2-acylglycerophosphotidate, n-C18:1) (periplasm) (rxn08802_c0), EC 3.1.1.5
   1-octadec-11-enoyl-sn-glycerol 3-phosphate + H2O <-> 2 H+ + Glycerol-3-phosphate + octadecenoate  (cytosol)
   Genes: WP_005434808.1

44. anteisopentadecanoyl-CDPdiacylglycerol:sn-glycerol-3-phosphate 3-phosphatidyltransferase (rxn10263_c0), EC 2.7.8.5
   Glycerol-3-phosphate + CDP-1,2-dianteisopentadecanoylglycerol <-> Dianteisopentadecanoylphosphatidylglycerophosphate + CMP  (cytosol)
   Genes: WP_005436493.1

45. anteisopentadecanoyl-Phosphatidylglycerophosphate phosphohydrolase (rxn10269_c0), EC 3.1.3.27
   H2O + Dianteisopentadecanoylphosphatidylglycerophosphate -> Dianteisopentadecanoylphosphatidylglycerol + Phosphate + H+  (cytosol)
   Genes: WP_005435941.1

46. Lysophospholipase L1 (2-acylglycerophosphotidate, n-C16:0) (periplasm) (rxn08799_c0), EC 3.1.1.5
   1-hexadecanoyl-sn-glycerol 3-phosphate + H2O <-> 2 H+ + Glycerol-3-phosphate + Palmitate  (cytosol)
   Genes: WP_005434808.1

47. Phosphatidylglycerol synthase (n-C16:0) (rxn09111_c0), EC 2.7.8.5
   CDP-1,2-dihexadecanoylglycerol + Glycerol-3-phosphate <-> Phosphatidylglycerophosphate dihexadecanoyl + CMP  (cytosol)
   Genes: WP_005436493.1

48. phosphatidylglycerol phosphate phosphatase (n-C16:0) (rxn09104_c0), EC 3.1.3.27
   H2O + Phosphatidylglycerophosphate dihexadecanoyl -> Phosphate + H+ + Phosphatidylglycerol dihexadecanoyl  (cytosol)
   Genes: WP_005435941.1

49. apolipoprotein N-acyltransferase (phosphatidylglycerol, periplasm) (rxn08120_c0)
   Phosphatidylglycerol dihexadecanoyl + applipoprotein <-> 2-Acyl-sn-glycero-3-phosphoglycerol hexadecanoyl + H+ + Lipoprotein  (cytosol)
   Genes: WP_062331415.1

50. apolipoprotein N-acyltransferase (phosphatidylethanolamine, periplasm) (rxn08119_c0)
   applipoprotein + phosphatidylethanolamine dihexadecanoyl <-> Lipoprotein + H+ + 2-Acyl-sn-glycero-3-phosphoethanolamine (n-C16:0)  (cytosol)
   Genes: WP_062331415.1

51. Lysophospholipase L2 (2-acylglycerophosphoethanolamine, n-C16:0) (rxn08841_c0), EC 3.1.1.5
   2-Acyl-sn-glycero-3-phosphoethanolamine (n-C16:0) + H2O <-> Palmitate + H+ + Glycerophosphoethanolamine  (cytosol)
   Genes: WP_005434808.1

52. Lysophospholipase L2 (2-acylglycerophosphotidate, n-C16:0) (rxn08820_c0), EC 3.1.1.5
   2-hexadecanoyl-sn-glycerol 3-phosphate + H2O <-> 2 H+ + Glycerol-3-phosphate + Palmitate  (cytosol)
   Genes: WP_005434808.1

53. Phosphatidylglycerol synthase (n-C18:1) (rxn09114_c0), EC 2.7.8.5
   CDP-1,2-dioctadec-11-enoylglycerol + Glycerol-3-phosphate <-> Phosphatidylglycerophosphate dioctadec-11-enoyl + CMP  (cytosol)
   Genes: WP_005436493.1

54. phosphatidylglycerol phosphate phosphatase (n-C18:1) (rxn09107_c0), EC 3.1.3.27
   H2O + Phosphatidylglycerophosphate dioctadec-11-enoyl -> Phosphatidylglycerol dioctadec-11-enoyl + Phosphate + H+  (cytosol)
   Genes: WP_005435941.1

55. Lysophospholipase L2 (2-acylglycerophosphotidate, n-C18:0) (rxn08822_c0), EC 3.1.1.5
   2-octadecanoyl-sn-glycerol 3-phosphate + H2O <-> ocdca + 2 H+ + Glycerol-3-phosphate  (cytosol)
   Genes: WP_005434808.1

56. Lysophospholipase L1 (2-acylglycerophosphotidate, n-C18:0) (periplasm) (rxn08801_c0), EC 3.1.1.5
   H2O + 1-octadecanoyl-sn-glycerol 3-phosphate <-> H+ + Glycerol-3-phosphate + ocdca  (cytosol)
   Genes: WP_005434808.1

57. Lysophospholipase L2 (2-acylglycerophosphotidate, n-C16:1) (rxn08821_c0), EC 3.1.1.5
   2-hexadec-9-enoyl-sn-glycerol 3-phosphate + H2O <-> 2 H+ + Glycerol-3-phosphate + hexadecenoate  (cytosol)
   Genes: WP_005434808.1

58. glycerol-3-phosphate acyltransferase (C12:0) (rxn08546_c0), EC 2.3.1.15
   Glycerol-3-phosphate + Dodecanoyl-ACP -> ACP + 1-dodecanoyl-sn-glycerol 3-phosphate  (cytosol)
   Genes: WP_062334422.1 or WP_062334419.1 or WP_005433384.1

59. glycerol-3-phosphate dehydrogenase (menaquinone-8) (rxn08557_c0), EC 1.1.99.5
   Glycerol-3-phosphate + Menaquinone 8 -> Glycerone-phosphate + Menaquinol 8  (cytosol)
   Genes: WP_062333519.1

60. Glycerone phosphate phosphohydrolase (alkaline optimum) (rxn00743_c0), EC 3.1.3.1, 3.1.3.2
   H2O + Glycerone-phosphate -> Phosphate + Glycerone  (cytosol)
   Genes: WP_231853597.1

61. Trimethylamine N-oxide reductase (menaquinol 8) (rxn09313_c0)
   (CH3)3NO + Menaquinol 8 + H+ <-> (CH3)3N + Menaquinone 8 + H2O  (cytosol)
   Genes: WP_197457961.1

62. Trimethylamine N-oxide reductase (demethylmenaquinol 8) (rxn09315_c0)
   H+ + (CH3)3NO + 2-Demethylmenaquinol 8 <-> H2O + (CH3)3N + 2-Demethylmenaquinone 8  (cytosol)
   Genes: WP_062330733.1 or WP_062331274.1 or WP_062333226.1 or WP_062332533.1 or WP_062331271.1 or WP_231853591.1 or WP_062331999.1 or WP_231853590.1 or WP_062332666.1

63. fumarate reductase (rxn08528_c0), EC 1.3.99.1
   Fumarate + 2-Demethylmenaquinol 8 <-> 2-Demethylmenaquinone 8 + Succinate  (cytosol)
   Genes: WP_062332638.1 or WP_062334272.1 or WP_062332092.1 or WP_062334012.1 or WP_062334471.1 or WP_062332266.1 or WP_156469719.1 or WP_156469828.1 or WP_062332430.1 or WP_231853553.1 or WP_062333337.1 or WP_062332433.1

64. protoporphyrinogen oxidase (anaerobic) (rxn09180_c0), EC 1.3.3.4
   ProtoporphyrinogenIX + 3 Fumarate <-> Protoporphyrin + 3 Succinate  (cytosol)
   Genes: WP_005433726.1

65. fumarate reductase (rxn08527_c0), EC 1.3.99.1
   Fumarate + Menaquinol 8 <-> Succinate + Menaquinone 8  (cytosol)
   Genes: WP_062332638.1 or WP_062334272.1 or WP_062332092.1 or WP_062334012.1 or WP_062334471.1 or WP_062332266.1 or WP_156469719.1 or WP_156469828.1 or WP_062332430.1 or WP_231853553.1 or WP_062333337.1 or WP_062332433.1

66. dihydroorotic acid (menaquinone-8) (rxn08336_c0), EC 1.3.3.1
   S-Dihydroorotate + Menaquinone 8 -> Orotate + Menaquinol 8  (cytosol)
   Genes: WP_005436259.1

67. Dimethyl sulfoxide reductase (Menaquinol 8) (rxn08354_c0)
   DMSO + Menaquinol 8 <-> Methyl sulfide + H2O + Menaquinone 8  (cytosol)
   Genes: WP_062330733.1 or WP_062331274.1 or WP_062333226.1 or WP_062332533.1 or WP_062331271.1 or WP_231853591.1 or WP_062331999.1 or WP_231853590.1 or WP_062332666.1

68. Dimethyl sulfoxide reductase (Demethylmenaquinol 8) (rxn08356_c0)
   DMSO + 2-Demethylmenaquinol 8 <-> H2O + Methyl sulfide + 2-Demethylmenaquinone 8  (cytosol)
   Genes: WP_062330733.1 or WP_062331274.1 or WP_062333226.1 or WP_062332533.1 or WP_062331271.1 or WP_231853591.1 or WP_062331999.1 or WP_231853590.1 or WP_062332666.1

69. S-adenosylmethione:2-demethylmenaquinone methyltransferase (rxn10094_c0)
   S-Adenosyl-L-methionine + 2-Demethylmenaquinone 8 -> S-Adenosyl-homocysteine + H+ + Menaquinone 8  (cytosol)

70. Lysophospholipase L2 (2-acylglycerophosphotidate, n-C14:0) (rxn08818_c0), EC 3.1.1.5
   2-tetradecanoyl-sn-glycerol 3-phosphate + H2O <-> 2 H+ + Glycerol-3-phosphate + Myristic acid  (cytosol)
   Genes: WP_005434808.1

71. Glycerophosphodiester phosphodiesterase (Glycerophosphoserine) (rxn08668_c0), EC 3.1.4.46
   Glycerophosphoserine + H2O <-> L-Serine + H+ + Glycerol-3-phosphate  (cytosol)
   Genes: WP_062332909.1

72. isotetradecanoyl-CDPdiacylglycerol-serine O-phosphatidyltransferase (rxn10228_c0), EC 2.7.8.8
   CDP-1,2-diisotetradecanoylglycerol + L-Serine -> Diisotetradecanoylphosphatidylserine + CMP + 2 H+  (cytosol)
   Genes: WP_005433123.1

73. isotetradecanoyl-phosphatidylserine decarboxylase (rxn10234_c0), EC 4.1.1.65
   2 H+ + Diisotetradecanoylphosphatidylserine -> Diisotetradecanoylphosphatidylethanolamine + CO2  (cytosol)
   Genes: WP_005433148.1

74. Phosphatidylserine syntase (n-C16:1) (rxn09209_c0), EC 2.7.8.8
   CDP-1,2-dihexadec-9-enoylglycerol + L-Serine -> phosphatidylserine dihexadec-9-enoyl + CMP + 2 H+  (cytosol)
   Genes: WP_005433123.1

75. Phosphatidylserine decarboxylase (n-C16:1) (rxn09201_c0), EC 4.1.1.65
   2 H+ + phosphatidylserine dihexadec-9-enoyl -> phosphatidylethanolamine dihexadec-9enoyl + CO2  (cytosol)
   Genes: WP_005433148.1

76. anteisopentadecanoyl-CDPdiacylglycerol-serine O-phosphatidyltransferase (rxn10230_c0), EC 2.7.8.8
   CDP-1,2-dianteisopentadecanoylglycerol + L-Serine -> Dianteisopentadecanoylphosphatidylserine + CMP + 2 H+  (cytosol)
   Genes: WP_005433123.1

77. anteisopentadecanoyl-phosphatidylserine decarboxylase (rxn10236_c0), EC 4.1.1.65
   2 H+ + Dianteisopentadecanoylphosphatidylserine -> Dianteisopentadecanoylphosphatidylethanolamine + CO2  (cytosol)
   Genes: WP_005433148.1

78. anteisoheptadecanoyl-CDPdiacylglycerol-serine O-phosphatidyltransferase (rxn10227_c0), EC 2.7.8.8
   CDP-1,2-dianteisoheptadecanoylglycerol + L-Serine -> Dianteisoheptadecanoylphosphatidylserine + CMP + 2 H+  (cytosol)
   Genes: WP_005433123.1

79. anteisoheptadecanoyl-phosphatidylserine decarboxylase (rxn10233_c0), EC 4.1.1.65
   2 H+ + Dianteisoheptadecanoylphosphatidylserine -> Dianteisoheptadecanoylphosphatidylethanolamine + CO2  (cytosol)
   Genes: WP_005433148.1

80. Phosphatidylserine syntase (n-C12:0) (rxn09205_c0), EC 2.7.8.8
   L-Serine + CDP-1,2-didodecanoylglycerol -> CMP + 2 H+ + phosphatidylserine didodecanoyl  (cytosol)
   Genes: WP_005433123.1

81. Phosphatidylserine decarboxylase (n-C12:0) (rxn09197_c0), EC 4.1.1.65
   phosphatidylserine didodecanoyl + 2 H+ -> phosphatidylethanolamine didodecanoyl + CO2  (cytosol)
   Genes: WP_005433148.1

82. isopentadecanoyl-CDPdiacylglycerol-serine O-phosphatidyltransferase (rxn10229_c0), EC 2.7.8.8
   L-Serine + CDP-1,2-diisopentadecanoylglycerol -> CMP + 2 H+ + Diisopentadecanoylphosphatidylserine  (cytosol)
   Genes: WP_005433123.1

83. isopentadecanoyl-phosphatidylserine decarboxylase (rxn10235_c0), EC 4.1.1.65
   Diisopentadecanoylphosphatidylserine + 2 H+ -> Diisopentadecanoylphosphatidylethanolamine + CO2  (cytosol)
   Genes: WP_005433148.1

84. isoheptadecanoyl-CDPdiacylglycerol-serine O-phosphatidyltransferase (rxn10226_c0), EC 2.7.8.8
   CDP-1,2-diisoheptadecanoylglycerol + L-Serine -> Diisoheptadecanoylphosphatidylserine + CMP + 2 H+  (cytosol)
   Genes: WP_005433123.1

85. isoheptadecanoyl-phosphatidylserine decarboxylase (rxn10232_c0), EC 4.1.1.65
   2 H+ + Diisoheptadecanoylphosphatidylserine -> Diisoheptadecanoylphosphatidylethanolamine + CO2  (cytosol)
   Genes: WP_005433148.1

86. Phosphatidylserine syntase (n-C18:1) (rxn09211_c0), EC 2.7.8.8
   L-Serine + CDP-1,2-dioctadec-11-enoylglycerol -> phosphatidylserine dioctadec-11-enoyl + CMP + 2 H+  (cytosol)
   Genes: WP_005433123.1

87. Phosphatidylserine decarboxylase (n-C18:1) (rxn09203_c0), EC 4.1.1.65
   2 H+ + phosphatidylserine dioctadec-11-enoyl -> phosphatidylethanolamine dioctadec-11-enoyl + CO2  (cytosol)
   Genes: WP_005433148.1

88. Phosphatidylserine syntase (n-C16:0) (rxn09208_c0), EC 2.7.8.8
   L-Serine + CDP-1,2-dihexadecanoylglycerol -> CMP + 2 H+ + phosphatidylserine dihexadecanoyl  (cytosol)
   Genes: WP_005433123.1

89. Phosphatidylserine decarboxylase (n-C16:0) (rxn09200_c0), EC 4.1.1.65
   phosphatidylserine dihexadecanoyl + 2 H+ -> CO2 + phosphatidylethanolamine dihexadecanoyl  (cytosol)
   Genes: WP_005433148.1

90. anteisoheptadecanoyl-CDPdiacylglycerol:sn-glycerol-3-phosphate 3-phosphatidyltransferase (rxn10260_c0), EC 2.7.8.5
   Glycerol-3-phosphate + CDP-1,2-dianteisoheptadecanoylglycerol <-> CMP + Dianteisoheptadecanoylphosphatidylglycerophosphate  (cytosol)
   Genes: WP_005436493.1

91. anteisoheptadecanoyl-Phosphatidylglycerophosphate phosphohydrolase (rxn10266_c0), EC 3.1.3.27
   Dianteisoheptadecanoylphosphatidylglycerophosphate + H2O -> Dianteisoheptadecanoylphosphatidylglycerol + Phosphate + H+  (cytosol)
   Genes: WP_005435941.1

92. isoheptadecanoyl-CDPdiacylglycerol:sn-glycerol-3-phosphate 3-phosphatidyltransferase (rxn10259_c0), EC 2.7.8.5
   Glycerol-3-phosphate + CDP-1,2-diisoheptadecanoylglycerol <-> CMP + Diisoheptadecanoylphosphatidylglycerophosphate  (cytosol)
   Genes: WP_005436493.1

93. isoheptadecanoyl-Phosphatidylglycerophosphate phosphohydrolase (rxn10265_c0), EC 3.1.3.27
   Diisoheptadecanoylphosphatidylglycerophosphate + H2O -> Diisoheptadecanoylphosphatidylglycerol + Phosphate + H+  (cytosol)
   Genes: WP_005435941.1

94. glycerol-3-phosphate acyltransferase (C16:0) (rxn08549_c0), EC 2.3.1.15
   2 H+ + Glycerol-3-phosphate + Palmitoyl-ACP -> ACP + 1-hexadecanoyl-sn-glycerol 3-phosphate  (cytosol)
   Genes: WP_062334422.1 or WP_062334419.1 or WP_005433384.1

95. 1-hexadecanoyl-sn-glycerol 3-phosphate O-acyltransferase (n-C16:0) (rxn08086_c0), EC 2.3.1.51
   Palmitoyl-ACP + H+ + 1-hexadecanoyl-sn-glycerol 3-phosphate -> ACP + 1,2-dihexadecanoyl-sn-glycerol 3-phosphate  (cytosol)
   Genes: WP_062331393.1

96. CDP-diacylglycerol synthetase (n-C16:0) (rxn08309_c0), EC 2.7.7.41
   CTP + 1,2-dihexadecanoyl-sn-glycerol 3-phosphate -> PPi + H+ + CDP-1,2-dihexadecanoylglycerol  (cytosol)
   Genes: WP_005434935.1 or WP_005433724.1

97. palmitoyl-1-acylglycerol-3-phosphate O-acyltransferase (rxn10211_c0), EC 2.3.1.51
   Palmitoyl-CoA + 1-hexadecanoyl-sn-glycerol 3-phosphate -> CoA + 1,2-dihexadecanoyl-sn-glycerol 3-phosphate  (cytosol)
   Genes: WP_062331393.1

98. Lysophospholipase L1 (2-acylglycerophosphotidate, n-C16:1) (periplasm) (rxn08800_c0), EC 3.1.1.5
   H2O + 1-hexadec-9-enoyl-sn-glycerol 3-phosphate <-> 2 H+ + Glycerol-3-phosphate + hexadecenoate  (cytosol)
   Genes: WP_005434808.1

99. isotetradecanoyl-CDPdiacylglycerol:sn-glycerol-3-phosphate 3-phosphatidyltransferase (rxn10261_c0), EC 2.7.8.5
   Glycerol-3-phosphate + CDP-1,2-diisotetradecanoylglycerol <-> CMP + Diisotetradecanoylphosphatidylglycerophosphate  (cytosol)
   Genes: WP_005436493.1

100. isotetradecanoyl-Phosphatidylglycerophosphate phosphohydrolase (rxn10267_c0), EC 3.1.3.27
   Diisotetradecanoylphosphatidylglycerophosphate + H2O -> Diisotetradecanoylphosphatidylglycerol + Phosphate + H+  (cytosol)
   Genes: WP_005435941.1

101. Lysophospholipase L1 (2-acylglycerophosphotidate, n-C14:0) (periplasm) (rxn08797_c0), EC 3.1.1.5
   H2O + 1-tetradecanoyl-sn-glycerol 3-phosphate <-> H+ + Glycerol-3-phosphate + Myristic acid  (cytosol)
   Genes: WP_005434808.1

102. Phosphatidylglycerol synthase (n-C12:0) (rxn09108_c0), EC 2.7.8.5
   Glycerol-3-phosphate + CDP-1,2-didodecanoylglycerol <-> CMP + Phosphatidylglycerophosphate didodecanoyl  (cytosol)
   Genes: WP_005436493.1

103. phosphatidylglycerol phosphate phosphatase (n-C14:0) (rxn09101_c0), EC 3.1.3.27
   Phosphatidylglycerophosphate didodecanoyl + H2O -> Phosphatidylglycerol didodecanoyl + Phosphate + H+  (cytosol)
   Genes: WP_005435941.1

104. Phosphatidylglycerol synthase (n-C16:1) (rxn09112_c0), EC 2.7.8.5
   Glycerol-3-phosphate + CDP-1,2-dihexadec-9-enoylglycerol <-> CMP + Phosphatidylglycerophosphate dihexadec-9-enoyl  (cytosol)
   Genes: WP_005436493.1

105. phosphatidylglycerol phosphate phosphatase (n-C16:1) (rxn09105_c0), EC 3.1.3.27
   Phosphatidylglycerophosphate dihexadec-9-enoyl + H2O -> Phosphatidylglycerol dihexadec-9-enoyl + Phosphate + H+  (cytosol)
   Genes: WP_005435941.1

106. Lysophospholipase L2 (2-acylglycerophosphoethanolamine, n-C14:0) (rxn08839_c0), EC 3.1.1.5
   2-Acyl-sn-glycero-3-phosphoethanolamine tetradecanoyl + H2O <-> Myristic acid + H+ + Glycerophosphoethanolamine  (cytosol)
   Genes: WP_005434808.1

107. Lysophospholipase L1 (2-acylglycerophosphoethanolamine, n-C16:1) (periplasm) (rxn08807_c0), EC 3.1.1.5
   1-Acyl-sn-glycero-3-phosphoethanolamine hexadec-9-enoyl + H2O <-> Glycerophosphoethanolamine + hexadecenoate + H+  (cytosol)
   Genes: WP_005434808.1

108. Lysophospholipase L2 (2-acylglycerophosphoethanolamine, n-C12:0) (rxn08838_c0), EC 3.1.1.5
   2-Acyl-sn-glycero-3-phosphoethanolamine dodecanoyl + H2O <-> H+ + Glycerophosphoethanolamine + ddca  (cytosol)
   Genes: WP_005434808.1

109. Lysophospholipase L1 (2-acylglycerophosphoethanolamine, n-C18:1) (periplasm) (rxn08809_c0), EC 3.1.1.5
   L-2-Lysophosphatidylethanolamine + H2O <-> H+ + Glycerophosphoethanolamine + octadecenoate  (cytosol)
   Genes: WP_005434808.1

110. Lysophospholipase L2 (2-acylglycerophosphoethanolamine, n-C18:1) (rxn08844_c0), EC 3.1.1.5
   2-Acyl-sn-glycero-3-phosphoethanolamine octadec-11-enoyl + H2O <-> H+ + Glycerophosphoethanolamine + octadecenoate  (cytosol)
   Genes: WP_005434808.1

111. Lysophospholipase L2 (2-acylglycerophosphoethanolamine, n-C18:0) (rxn08843_c0), EC 3.1.1.5
   2-Acyl-sn-glycero-3-phosphoethanolamine (n-C18:0) + H2O <-> H+ + Glycerophosphoethanolamine + ocdca  (cytosol)
   Genes: WP_005434808.1

112. Lysophospholipase L1 (2-acylglycerophosphoethanolamine, n-C14:0) (periplasm) (rxn08804_c0), EC 3.1.1.5
   1-Acyl-sn-glycero-3-phosphoethanolamine tetradecanoyl + H2O <-> H+ + Glycerophosphoethanolamine + Myristic acid  (cytosol)
   Genes: WP_005434808.1

113. Lysophospholipase L1 (2-acylglycerophosphoethanolamine, n-C12:0) (periplasm) (rxn08803_c0), EC 3.1.1.5
   1-Acyl-sn-glycero-3-phosphoethanolamine dodecanoyl + H2O <-> H+ + Glycerophosphoethanolamine + ddca  (cytosol)
   Genes: WP_005434808.1

114. Lysophospholipase L1 (2-acylglycerophosphoethanolamine, n-C16:0) (periplasm) (rxn08806_c0), EC 3.1.1.5
   1-Acyl-sn-glycero-3-phosphoethanolamine hexadecanoyl + H2O <-> H+ + Palmitate + Glycerophosphoethanolamine  (cytosol)
   Genes: WP_005434808.1

115. Lysophospholipase L1 (2-acylglycerophosphoglycerol, n-C16:0) (periplasm) (rxn08813_c0), EC 3.1.1.5
   1-Acyl-sn-glycero-3-phosphoglycerol hexadecanoyl + H2O <-> H+ + Palmitate + Glycerophosphoglycerol  (cytosol)
   Genes: WP_005434808.1

116. Lysophospholipase L2 (2-acylglycerophosphoglycerol, n-C16:0) (rxn08848_c0), EC 3.1.1.5
   H2O + 2-Acyl-sn-glycero-3-phosphoglycerol hexadecanoyl <-> H+ + Palmitate + Glycerophosphoglycerol  (cytosol)
   Genes: WP_005434808.1

117. Glycerophosphodiester phosphodiesterase (Glycerophosphoglycerol) (rxn08669_c0), EC 3.1.4.46
   Glycerophosphoglycerol + H2O -> Glycerol + H+ + Glycerol-3-phosphate  (cytosol)
   Genes: WP_062332909.1

118. Lysophospholipase L1 (2-acylglycerophosphoglycerol, n-C16:1) (periplasm) (rxn08814_c0), EC 3.1.1.5
   1-Acyl-sn-glycero-3-phosphoglycerol hexadec-9-enoyl + H2O <-> H+ + Glycerophosphoglycerol + hexadecenoate  (cytosol)
   Genes: WP_005434808.1

119. Lysophospholipase L2 (2-acylglycerophosphoglycerol, n-C12:0) (rxn08845_c0), EC 3.1.1.5
   2-Acyl-sn-glycero-3-phosphoglycerol dodecanoyl + H2O <-> H+ + ddca + Glycerophosphoglycerol  (cytosol)
   Genes: WP_005434808.1

120. Lysophospholipase L1 (2-acylglycerophosphoglycerol, n-C12:0) (periplasm) (rxn08810_c0), EC 3.1.1.5
   1-Acyl-sn-glycero-3-phosphoglycerol dodecanoyl + H2O <-> H+ + ddca + Glycerophosphoglycerol  (cytosol)
   Genes: WP_005434808.1

121. Lysophospholipase L1 (2-acylglycerophosphoglycerol, n-C18:0) (periplasm) (rxn08815_c0), EC 3.1.1.5
   1-Acyl-sn-glycero-3-phosphoglycerol octadecanoyl + H2O <-> H+ + ocdca + Glycerophosphoglycerol  (cytosol)
   Genes: WP_005434808.1

122. Lysophospholipase L2 (2-acylglycerophosphoglycerol, n-C18:0) (rxn08850_c0), EC 3.1.1.5
   2-Acyl-sn-glycero-3-phosphoglycerol octadecanoyl + H2O <-> H+ + ocdca + Glycerophosphoglycerol  (cytosol)
   Genes: WP_005434808.1

123. Lysophospholipase L1 (2-acylglycerophosphoglycerol, n-C14:1) (periplasm) (rxn08812_c0), EC 3.1.1.5
   1-Acyl-sn-glycero-3-phosphoglycerol tetradec-7-enoyl + H2O <-> H+ + Glycerophosphoglycerol + tetradecenoate  (cytosol)
   Genes: WP_005434808.1

124. Lysophospholipase L2 (2-acylglycerophosphoglycerol, n-C14:0) (rxn08846_c0), EC 3.1.1.5
   2-Acyl-sn-glycero-3-phosphoglycerol tetradecanoyl + H2O <-> H+ + Glycerophosphoglycerol + Myristic acid  (cytosol)
   Genes: WP_005434808.1

125. Lysophospholipase L2 (2-acylglycerophosphoglycerol, n-C18:1) (rxn08851_c0), EC 3.1.1.5
   2-Acyl-sn-glycero-3-phosphoglycerol octadec-11-enoyl + H2O <-> H+ + Glycerophosphoglycerol + octadecenoate  (cytosol)
   Genes: WP_005434808.1

126. Lysophospholipase L1 (2-acylglycerophosphoglycerol, n-C14:0) (periplasm) (rxn08811_c0), EC 3.1.1.5
   1-Acyl-sn-glycero-3-phosphoglycerol tetradecanoyl + H2O <-> H+ + Glycerophosphoglycerol + Myristic acid  (cytosol)
   Genes: WP_005434808.1

127. Lysophospholipase L1 (2-acylglycerophosphoglycerol, n-C18:1) (periplasm) (rxn08816_c0), EC 3.1.1.5
   1-Acyl-sn-glycero-3-phosphoglycerol octadec-11-enoyl + H2O <-> H+ + Glycerophosphoglycerol + octadecenoate  (cytosol)
   Genes: WP_005434808.1

128. Lysophospholipase L2 (2-acylglycerophosphoglycerol, n-C16:1) (rxn08849_c0), EC 3.1.1.5
   2-Acyl-sn-glycero-3-phosphoglycerol hexadec-9-enoyl + H2O <-> H+ + Glycerophosphoglycerol + hexadecenoate  (cytosol)
   Genes: WP_005434808.1

129. fatty-acid--CoA ligase (hexadecenoate), peroxisomal (rxn09450_c0)
   ATP + CoA + hexadecenoate -> Hexadecenoyl-CoA + PPi + AMP  (cytosol)
   Genes: WP_197457914.1 or WP_062330857.1 or WP_005433727.1 or WP_062331102.1

130. Lysophospholipase L2 (2-acylglycerophosphoethanolamine, n-C16:1) (rxn08842_c0), EC 3.1.1.5
   2-Acyl-sn-glycero-3-phosphoethanolamine hexadec-9-enoyl + H2O <-> H+ + Glycerophosphoethanolamine + hexadecenoate  (cytosol)
   Genes: WP_005434808.1

131. Lysophospholipase L1 (2-acylglycerophosphoethanolamine, n-C14:1) (periplasm) (rxn08805_c0), EC 3.1.1.5
   1-Acyl-sn-glycero-3-phosphoethanolamine tetradec-7-enoyl + H2O <-> H+ + Glycerophosphoethanolamine + tetradecenoate  (cytosol)
   Genes: WP_005434808.1

132. fatty-acid--CoA ligase (octadecenoate) (rxn09448_c0)
   ATP + CoA + octadecenoate -> Octadecenoyl-CoA + PPi + AMP  (cytosol)
   Genes: WP_197457914.1 or WP_062330857.1 or WP_005433727.1 or WP_062331102.1

133. CDP-diacylglycerol synthetase (n-C12:0) (rxn08306_c0), EC 2.7.7.41
   CTP + 1,2-didodecanoyl-sn-glycerol 3-phosphate -> CDP-1,2-didodecanoylglycerol + PPi + H+  (cytosol)
   Genes: WP_005434935.1 or WP_005433724.1

134. CDP-diacylglycerol synthetase (n-C16:1) (rxn08310_c0), EC 2.7.7.41
   1,2-dihexadec-9-enoyl-sn-glycerol 3-phosphate + CTP -> PPi + H+ + CDP-1,2-dihexadec-9-enoylglycerol  (cytosol)
   Genes: WP_005434935.1 or WP_005433724.1

135. DNA replication (rxn13783_c0)
   -> DNA replication  (cytosol)
   Genes: ((WP_062333631.1 or WP_062330935.1) and (WP_005433879.1 or WP_062331347.1) and WP_062333723.1 and WP_051009049.1 and WP_231289338.1 and WP_005435513.1 and WP_005434168.1 and WP_062332198.1 and WP_005437291.1 and WP_062331434.1 and WP_005434132.1 and WP_062332337.1 and WP_062332528.1 and WP_062333781.1) or WP_231853565.1 or WP_062332154.1 or WP_231289390.1

136. aminopeptidase (rxn12637_c0), EC 3.4.13.18
   gly-asp-L + H2O <-> Glycine + L-Aspartate  (cytosol)
   Genes: WP_062331725.1 or WP_005435884.1 or WP_005435105.1 or WP_062332404.1 or WP_005435884.1 or WP_005435105.1 or WP_062332404.1 or WP_062331831.1 or WP_062331787.1

137. Gly-Phe aminopeptidase (rxn12846_c0), EC 3.4.11.2
   Gly-Phe + H2O <-> L-Phenylalanine + Glycine  (cytosol)
   Genes: WP_062331725.1 or WP_005435884.1 or WP_005435105.1 or WP_062332404.1 or WP_005435884.1 or WP_005435105.1 or WP_062332404.1 or WP_062331831.1 or WP_062331787.1

138. aminopeptidase (rxn12641_c0), EC 3.4.13.18
   H2O + L-alanylglycine <-> L-Alanine + Glycine  (cytosol)
   Genes: WP_062331725.1 or WP_005435884.1 or WP_005435105.1 or WP_062332404.1 or WP_005435884.1 or WP_005435105.1 or WP_062332404.1 or WP_062331831.1 or WP_062331787.1

139. Gly-Try aminopeptidase (rxn12847_c0), EC 3.4.11.2
   Gly-Tyr + H2O <-> L-Tyrosine + Glycine  (cytosol)
   Genes: WP_062331725.1 or WP_005435884.1 or WP_005435105.1 or WP_062332404.1 or WP_005435884.1 or WP_005435105.1 or WP_062332404.1 or WP_062331831.1 or WP_062331787.1

140. aminopeptidase (rxn12646_c0), EC 3.4.13.18
   Gly-Gln + H2O <-> Glycine + L-Glutamine  (cytosol)
   Genes: WP_062331725.1 or WP_005435884.1 or WP_005435105.1 or WP_062332404.1 or WP_005435884.1 or WP_005435105.1 or WP_062332404.1 or WP_062331831.1 or WP_062331787.1

141. Gly-Cys aminopeptidase (rxn12844_c0), EC 3.4.11.2
   Gly-Cys + H2O <-> Glycine + L-Cysteine  (cytosol)
   Genes: WP_062331725.1 or WP_005435884.1 or WP_005435105.1 or WP_062332404.1 or WP_005435884.1 or WP_005435105.1 or WP_062332404.1 or WP_062331831.1 or WP_062331787.1

142. methionyl aminopeptidase (rxn12634_c0)
   gly-glu-L + H2O <-> L-Glutamate + Glycine  (cytosol)
   Genes: WP_062331725.1 or WP_005435884.1 or WP_005435105.1 or WP_062332404.1 or WP_005435884.1 or WP_005435105.1 or WP_062332404.1 or WP_062331831.1 or WP_062331787.1

143. 10-Formyltetrahydrofolate:L-glutamate ligase (ADP-forming) (rxn01210_c0), EC 6.3.2.12, 6.3.2.17
   10-Formyltetrahydrofolate + ATP + L-Glutamate -> 10-Formyl-THF-L-glutamate + ADP + Phosphate + H+  (cytosol)
   Genes: WP_005433097.1 and WP_005433097.1

144. methionyl aminopeptidase (rxn12640_c0)
   H2O + ala-L-glu-L <-> L-Glutamate + L-Alanine  (cytosol)
   Genes: WP_062331725.1 or WP_005435884.1 or WP_005435105.1 or WP_062332404.1 or WP_005435884.1 or WP_005435105.1 or WP_062332404.1 or WP_062331831.1 or WP_062331787.1

145. methionyl aminopeptidase (rxn12644_c0)
   H2O + ala-L-Thr-L <-> L-Threonine + L-Alanine  (cytosol)
   Genes: WP_062331725.1 or WP_005435884.1 or WP_005435105.1 or WP_062332404.1 or WP_005435884.1 or WP_005435105.1 or WP_062332404.1 or WP_062331831.1 or WP_062331787.1

146. aminopeptidase (rxn12639_c0), EC 3.4.13.18
   Ala-Gln + H2O <-> L-Alanine + L-Glutamine  (cytosol)
   Genes: WP_062331725.1 or WP_005435884.1 or WP_005435105.1 or WP_062332404.1 or WP_005435884.1 or WP_005435105.1 or WP_062332404.1 or WP_062331831.1 or WP_062331787.1

147. aminopeptidase (rxn12633_c0), EC 3.4.13.18
   H2O + ala-L-asp-L <-> L-Alanine + L-Aspartate  (cytosol)
   Genes: WP_062331725.1 or WP_005435884.1 or WP_005435105.1 or WP_062332404.1 or WP_005435884.1 or WP_005435105.1 or WP_062332404.1 or WP_062331831.1 or WP_062331787.1

148. aminopeptidase (rxn12642_c0), EC 3.4.13.18
   Ala-His + H2O <-> L-Alanine + L-Histidine  (cytosol)
   Genes: WP_062331725.1 or WP_005435884.1 or WP_005435105.1 or WP_062332404.1 or WP_005435884.1 or WP_005435105.1 or WP_062332404.1 or WP_062331831.1 or WP_062331787.1

149. methionyl aminopeptidase (rxn12636_c0)
   met-L-ala-L + H2O + H+ <-> L-Alanine + L-Methionine  (cytosol)
   Genes: WP_062331725.1 or WP_005435884.1 or WP_005435105.1 or WP_062332404.1 or WP_005435884.1 or WP_005435105.1 or WP_062332404.1 or WP_062331831.1 or WP_062331787.1

150. aminopeptidase (rxn12635_c0), EC 3.4.13.18
   H2O + Gly-Met <-> Glycine + L-Methionine  (cytosol)
   Genes: WP_062331725.1 or WP_005435884.1 or WP_005435105.1 or WP_062332404.1 or WP_005435884.1 or WP_005435105.1 or WP_062332404.1 or WP_062331831.1 or WP_062331787.1

151. Gly-Leu aminopeptidase (rxn12845_c0), EC 3.4.11.2
   Gly-Leu + H2O <-> Glycine + L-Leucine  (cytosol)
   Genes: WP_062331725.1 or WP_005435884.1 or WP_005435105.1 or WP_062332404.1 or WP_005435884.1 or WP_005435105.1 or WP_062332404.1 or WP_062331831.1 or WP_062331787.1